Phenylalanine metabolism - Aneurinibacillus sp. Ricciae_BoGa-3
KEGG pathway aneu00360
Organism: Aneurinibacillus sp. Ricciae_BoGa-3 (Prokaryotes > Bacteria > Bacilli > Aneurinibacillus)
The steps and any description are KEGG's general ones. This genome's genes are matched to them by orthology.
Only part of this genome's gene assignments is listed here.
Class: Metabolism > Amino acid metabolism

Reactions
- 4-Hydroxy-2-oxopentanoate => Acetaldehyde. Acetaldehyde + Pyruvate <=> 4-Hydroxy-2-oxopentanoate (R00750, EC 4.1.3.39). Catalysed by 4-hydroxy 2-oxovalerate aldolase: dmpG (PP175_14125).
- 2-(1,2-Epoxy-1,2-dihydrophenyl)acetyl-CoA <=> 2-Oxepin-2(3H)-ylideneacetyl-CoA (R09837, EC 5.3.3.18). Catalysed by 2-(1,2-epoxy-1,2-dihydrophenyl)acetyl-CoA isomerase: PP175_10880.
- 3-Oxo-5,6-dehydrosuberyl-CoA => 5-Carboxy-2-pentenoyl-CoA. 3-Oxo-5,6-dehydrosuberyl-CoA + CoA <=> 5-Carboxy-2-pentenoyl-CoA + Acetyl-CoA (R09839, EC 2.3.1.223). Catalysed by 2-(1,2-epoxy-1,2-dihydrophenyl)acetyl-CoA isomerase: PP175_10880.
- (3S)-3-Hydroxyadipyl-CoA => 3-Oxoadipyl-CoA. (3S)-3-Hydroxyadipyl-CoA + NAD+ <=> 3-Oxoadipyl-CoA + NADH + H+ (R06941, EC 1.1.1.157). Catalysed by 3-hydroxybutyryl-CoA dehydrogenase: PP175_24380.
- Phenylpyruvate <=> L-Phenylalanine. L-Phenylalanine + 2-Oxoglutarate <=> Phenylpyruvate + L-Glutamate (R00694, EC 2.6.1.9). Catalysed by histidinol-phosphate aminotransferase: hisC (PP175_09350).
- 2-Phenylacetamide => Phenylacetic acid. 2-Phenylacetamide + H2O <=> Phenylacetic acid + Ammonia (R02540, EC 3.5.1.4). Catalysed by amidase: PP175_06810, PP175_22730.
